glycine betaine degradation I in an organism or community that the file does not name
Subsystem of C_symbiosum (DriesClose/Validation-PaRMMoSaHN), a genome-scale metabolic model of an organism or community that the file does not name. It holds 6 reactions and 3 genes.

- Homocysteine + BET -> L-Methionine + Dimethylglycine in the cytosol. Trimethylaminoacetate:L-homosysteine S-methyltransferase (EC 2.1.1.5), encoded by NOEMGP_19250.
- L-Serine -> Pyruvate + NH3 in the cytosol. L-serine ammonia-lyase (EC 4.3.1.17, 4.2.1.13), encoded by NOEMGP_02440 and NOEMGP_02445.
- L-Serine <-> H2O + Dehydroalanine in the cytosol. L-Serine hydro-lyase (deaminating) (EC 4.3.1.17, 4.2.1.13), encoded by NOEMGP_02440 and NOEMGP_02445.
- H2O + Dehydroalanine -> Pyruvate + NH3 in the cytosol. 2-Aminoacrylate aminohydrolase (EC 4.3.1.17, 4.2.1.13), encoded by NOEMGP_02440 and NOEMGP_02445.
- H2O + Glycine + 5-10-Methylenetetrahydrofolate <-> L-Serine + Tetrahydrofolate in the cytosol. 5,10-Methylenetetrahydrofolate:glycine hydroxymethyltransferase (EC 2.1.2.1), no gene assigned.
- L-Serine + H4MPT -> H2O + Glycine + 5,10-Methylenetetrahydromethanopterin in the cytosol. 5,10-methylenetetrahydromethanopterin:glycine hydroxymethyltransferase (EC 2.1.2.1), no gene assigned.

Genes: NOEMGP_02440, NOEMGP_02445, NOEMGP_19250